AGORA2 Enterococcus faecalis ATCC 27959: Pentose and glucuronate interconversions
Organism: Enterococcus faecalis ATCC 27959
15 reactions and 19 genes.

1. arabinose-5-phosphate isomerase, EC 5.3.1.13
   D-ribulose 5-phosphate(2-) <=> D-Arabinose 5-phosphate  (cytosol)
   Genes: UOA_RS03835
   MetaNetX MNXR300

2. D-Arabinonate hydro-lyase
   D-Arabinonate <=> 2-Dehydro-3-deoxy-D-xylonate + H2O  (cytosol)
   Genes: WP_002355979.1

3. L-arabinitol:NADP oxidoreductase, EC 1.1.1.21
   L-arabinitol + NADP+ <=> L-arabinose + H+ + NADPH  (cytosol)
   Genes: UOA_RS04720 or UOA_RS07325
   MetaNetX MNXR757

4. L-arabinose isomerase, EC 5.3.1.4
   L-arabinose <=> L-Ribulose  (cytosol)
   Genes: UOA_RS12780 or WP_002359619.1
   MetaNetX MNXR5440

5. 2-deoxy-D-gluconate 3-dehydrogenase
   2-Deoxy-D-gluconate + NAD+ <=> 3-Dehydro-2-deoxy-D-gluconate + H+ + NADH  (cytosol)
   Genes: UOA_RS03840

6. D-Gluconate:NAD+ 5-oxidoreductase
   D-gluconate + NAD+ <=> 5-Dehydro-D-gluconate + H+ + NADH  (cytosol)
   Genes: WP_002355302.1

7. ATP:D-galacturonate 1-phosphotransferase
   ATP + D-Galacturonate <=> ADP + D-Galacturonate 1-phosphate  (cytosol)
   Genes: WP_002355702.1

8. D-mannonate hydrolyase, EC 4.2.1.8
   D-Mannonate => 2-Dehydro-3-deoxy-D-gluconate + H2O  (cytosol)
   Genes: UOA_RS15595 or WP_002391152.1
   MetaNetX MNXR3617

9. 2-dehydro-3-deoxygluconokinase, EC 2.7.1.178, 2.7.1.45
   2-Dehydro-3-deoxy-D-gluconate + ATP => 2-Dehydro-3-deoxy-D-gluconate 6-phosphate + ADP + H+  (cytosol)
   Genes: UOA_RS03830 or UOA_RS13650

10. 2-deoxy-D-gluconate 3-dehydrogenase
   2-Dehydro-3-deoxy-D-gluconate + NAD+ <=> 2,5-Diketo-3-deoxy-D-gluconate + H+ + NADH  (cytosol)
   Genes: UOA_RS03840

11. L-ribulose-5-phosphate 3-epimerase, EC 5.1.3.22, 5.-.-.-
   L-Ribulose 5-phosphate <=> L-Xylulose 5-phosphate  (cytosol)
   Genes: 1158676.3.2396_38.peg
   MetaNetX MNXR5347

12. L-ribulose-phosphate 4-epimerase, EC 5.1.3.4
   L-Ribulose 5-phosphate <=> D-xylulose 5-phosphate(2-)  (cytosol)
   Genes: UOA_RS07295
   MetaNetX MNXR4588

13. Rhamnulokinase, EC 2.7.1.5
   ATP + L-xylulose <=> ADP + H+ + L-Xylulose 1-phosphate  (cytosol)
   Genes: UOA_RS03870 or WP_002364952.1
   MetaNetX MNXR73818

14. UDP-glucose 4,6-hydro-lyase (UDP-4-dehydro-6-deoxy-D-glucose-forming)
   UDPglucose <=> H2O + UDP-4-dehydro-6-deoxy-D-glucose  (cytosol)
   Genes: WP_002391152.1 or UOA_RS15595

15. xylose isomerase, EC 5.3.1.5
   aldehydo-D-xylose <=> D-xylulose  (cytosol)
   Genes: UOA_RS08725 or WP_002365621.1
   MetaNetX MNXR93714

Genes: UOA_RS03835, WP_002355979.1, UOA_RS04720, UOA_RS07325, UOA_RS12780, WP_002359619.1, UOA_RS03830, UOA_RS13650, UOA_RS03840, WP_002355302.1, WP_002355702.1, UOA_RS15595, WP_002391152.1, 1158676.3.2396_38.peg, UOA_RS07295, UOA_RS03870, WP_002364952.1, UOA_RS08725, WP_002365621.1